One subsystem of AGORA2 Streptococcus mutans TCI 75, a genome-scale metabolic model of Streptococcus mutans TCI 75, version 2.01: 6 reactions and 11 genes.

- D-Glutamate <-> 5-Oxo-D-proline + H2O in the cytosol. D-Glutamate hydro-lyase (cyclizing), encoded by pheA [WP_002264791.1] or K5A_RS0103500.
- D-Glutamate <-> L-glutamate in the cytosol. glutamate racemase (EC 5.1.1.3), encoded by (racE [WP_002264058.1] or K5A_RS0107675) or I6L88_RS05240 [WP_002261952.1].
- ATP + L-glutamate + H+ <-> ADP + L-Glutamyl 1-phosphate in the cytosol. ATP:L-glutamate 1-phosphotransferase, encoded by K5A_RS0101595 or WP_002262488.1.
- ATP + L-glutamate + Ammonium -> ADP + L-glutamine + H+ + phosphate in the cytosol. Glutamine Synthetase (EC 6.3.1.2), encoded by K5A_RS0101610.
- 2 L-glutamate + NADP+ <-> 2-Oxoglutarate + L-glutamine + H+ + NADPH in the cytosol. L-Glutamate:NADP+ oxidoreductase (transaminating) (EC 1.4.1.13), encoded by unknown gene and (K5A_RS0101615 or K5A_RS0101620).
- L-glutamate + H2O + NADP+ <-> 2-Oxoglutarate + H+ + NADPH + Ammonium in the cytosol. glutamate dehydrogenase (NADP) (EC 1.4.1.4), encoded by K5A_RS0104055.

Genes: K5A_RS0101595, WP_002262488.1, K5A_RS0101610, K5A_RS0104055, pheA, K5A_RS0103500, K5A_RS0101615, K5A_RS0101620, racE, K5A_RS0107675, I6L88_RS05240

Subsystem: Glutamate metabolism